reconC (resendislab/Modeling_Heterogeneity_Cancer_Metabolism_MICOM): Glutamate metabolism
Organism: Homo sapiens
3 reactions and 4 genes.

1. glutamine synthetase, EC 6.3.1.2
   ammonium + ATP(4-) + L-glutamate(1-) => ADP(3-) + H+ + phosphate + L-glutamine  (cytoplasm)
   Genes: LGSN or GLUL

2. glutamate dehydrogenase (NAD) (mitochondrial), EC 1.4.1.3
   H2O + NAD(1-) + L-glutamate(1-) <=> H+ + 2-oxoglutarate(2-) + NADH(2-) + ammonium  (mitochondrion)
   Genes: GLUD1 or GLUD2
   Evidence: PMID 12324473, 3368458

3. glutamate dehydrogenase (NADP), mitochondrial, EC 1.4.1.4
   H2O + NADP(3-) + L-glutamate(1-) <=> H+ + NADPH(4-) + 2-oxoglutarate(2-) + ammonium  (mitochondrion)
   Genes: GLUD1 or GLUD2
   Evidence: PMID 12324473, 3368458

Genes: LGSN, GLUL, GLUD1, GLUD2